Cardiolipin Biosynthesis CL(i-12:0/i-21:0/i-19:0/i-15:0) (SMP0054214, PW055122)

Organism: Homo sapiens
Category: Disease

Summary
Cardiolipin (CL) is an important component of the inner mitochondrial membrane where it constitutes about 20% of the total lipid composition. It is essential for the optimal function of numerous enzymes that are involved in mitochondrial energy metabolism. (Wikipedia) Cardiolipin biosynthesis occurs mainly in the mitochondria, but there also exists an alternative synthesis route for CDP-diacylglycerol that takes place in the endoplasmic reticulum. This second route may supplement this pathway. All membrane-localized enzymes are coloured dark green in the image. First, dihydroxyacetone phosphate (or glycerone phosphate) from glycolysis is used by the cytosolic enzyme glycerol-3-phosphate dehydrogenase [NAD(+)] to synthesize sn-glycerol 3-phosphate. Second, the mitochondrial outer membrane enzyme glycerol-3-phosphate acyltransferase esterifies an acyl-group to the sn-1 position of sn-glycerol 3-phosphate to form 1-acyl-sn-glycerol 3-phosphate (lysophosphatidic acid or LPA). Third, the enzyme 1-acyl-sn-glycerol-3-phosphate acyltransferase converts LPA into phosphatidic acid (PA or 1,2-diacyl-sn-glycerol 3-phosphate) by esterifying an acyl-group to the sn-2 position of the glycerol backbone. PA is then transferred to the inner mitochondrial membrane to continue cardiolipin synthesis. Fourth, magnesium-dependent phosphatidate cytidylyltransferase catalyzes the conversion of PA into CDP-diacylglycerol. Fifth, CDP-diacylglycerol--glycerol-3-phosphate 3-phosphatidyltransferase synthesizes phosphatidylglycerophosphate (PGP). Sixth, phosphatidylglycerophosphatase and protein-tyrosine phosphatase dephosphorylates PGP to form phosphatidylglycerol (PG). Last, cardiolipin synthase catalyzes the synthesis of cardiolipin by transferring a phosphatidyl group from a second CDP-diacylglycerol to PG. It requires a divalent metal cation cofactor. Newly synthesized cardiolipins undergo remodeling, a process carried out by the enzyme tafazzin. A mutated tafazzin gene disrupts this post-synthetic remodeling and causes Barth syndrome (BTHS), an X-linked human disease (PMID: 16973164). BTHS patients seem to lack acyl specificity and consequently, many potential cardiolipin species can exist (PMID: 16226238).

Steps
1. NADH + Dihydroxyacetone phosphate + Hydrogen Ion => NAD + Glycerol 3-phosphate; catalyst: Glycerol-3-phosphate dehydrogenase [NAD(+)], cytoplasmic (GPD1)
2. Isododecanoyl-CoA + Glycerol 3-phosphate => Coenzyme A + LPA(i-12:0/0:0); catalyst: Glycerol-3-phosphate acyltransferase 1, mitochondrial (GPAM)
3. LPA(i-12:0/0:0) + Isoheneicosanoyl-CoA => Coenzyme A + PA(i-12:0/i-21:0); catalyst: 1-acyl-sn-glycerol-3-phosphate acyltransferase epsilon (AGPAT5)
4. Cytidine triphosphate + PA(i-12:0/i-21:0) => CDP-DG(i-12:0/i-21:0) + Pyrophosphate; catalyst: Phosphatidate cytidylyltransferase 2 (CDS2); EC 2.7.7.41
5. CDP-DG(i-12:0/i-21:0) + Glycerol 3-phosphate => Cytidine monophosphate + PGP(i-12:0/i-21:0); catalyst: CDP-diacylglycerol--glycerol-3-phosphate 3-phosphatidyltransferase, mitochondrial (PGS1); EC 2.7.8.5
6. Water + PGP(i-12:0/i-21:0) => Phosphate + PG(i-12:0/i-21:0); catalyst: Phosphatidylglycerophosphatase and protein-tyrosine phosphatase 1 (PTPMT1)
7. CDP-DG(i-19:0/i-15:0) + PG(i-12:0/i-21:0) => Cytidine monophosphate + CL(i-12:0/i-21:0/i-19:0/i-15:0); catalyst: Cardiolipin synthase (CRLS1)

Linked pathways
Glycolysis via Dihydroxyacetone phosphate

Proteins
Phosphatidate cytidylyltransferase 2 (CDS2, O95674); Cardiolipin synthase (CRLS1, Q9UJA2); CDP-diacylglycerol--glycerol-3-phosphate 3-phosphatidyltransferase, mitochondrial (PGS1, Q32NB8); Glycerol-3-phosphate acyltransferase 1, mitochondrial (GPAM, Q9HCL2); Glycerol-3-phosphate dehydrogenase [NAD(+)], cytoplasmic (GPD1, P21695); Phosphatidylglycerophosphatase and protein-tyrosine phosphatase 1 (PTPMT1, Q8WUK0); 1-acyl-sn-glycerol-3-phosphate acyltransferase epsilon (AGPAT5, Q9NUQ2)

Metabolites
CDP-DG(i-12:0/i-21:0); CDP-DG(i-19:0/i-15:0); CL(i-12:0/i-21:0/i-19:0/i-15:0); Coenzyme A; Cytidine monophosphate; Cytidine triphosphate; Dihydroxyacetone phosphate; Glycerol 3-phosphate; Hydrogen Ion; Isododecanoyl-CoA; Isoheneicosanoyl-CoA; LPA(i-12:0/0:0); NAD; NADH; PA(i-12:0/i-21:0); PG(i-12:0/i-21:0); PGP(i-12:0/i-21:0); Phosphate; Pyrophosphate; Water

References
PMID 16678169, PMID 21173190, PMID 22409430, PMID 18238778, PMID 16460752, PMID 24549054, PMID 7772607, PMID 14702039, PMID 17974005